N-glycan synthesis in Mus musculus
Subsystem of Mus musculus (SchroederLabWSU/ecMMU1868-TPS), a genome-scale metabolic model of Mus musculus. It holds 18 reactions and 5 genes.

reaction | equation | compartment | EC | gene rule | PMID
DOLPH_Uer: Dolichol-phosphate phosphohydrolase, human (uterus) | 0.1 Dolichyl Phosphate + H2O → 0.1 Dolichol, Human Uterine Homolog + Orthophosphate | endoplasmic_reticulum | - | Alg10 | -
DOLICHOL_Uter: Dolichol diffusion, human (uterus) | 0.1 Dolichol, Human Uterine Homolog [endoplasmic_reticulum] ⇌ 0.1 Dolichol, Human Uterine Homolog [cytoplasm] | several | - | - | -
DOLK_U: Dolichol kinase, human (uterus) | Cytidine-5'-Triphosphate + 0.1 Dolichol, Human Uterine Homolog → Cytidine-5'-DIphosphate + 0.1 Dolichyl Phosphate + H+ | cytoplasm | - | - | -
DOLPMT_U: Dolichyl-phosphate D-mannosyltransferase (uterus) | 0.1 Dolichyl Phosphate + Guanosine-Diphosphate-Alpha-D-Mannose → 0.1 Dolichyl Phosphate D-Mannose, Human Uterine Homolog + GDP | cytoplasm | - | Dpm3 and Dpm2 and Dpm1 | -
DOLMANP_Uter: Dolichol-phosphate mannose flippase (uterus) | 0.1 Dolichyl Phosphate D-Mannose, Human Uterine Homolog [cytoplasm] → 0.1 Dolichyl Phosphate D-Mannose, Human Uterine Homolog [endoplasmic_reticulum] | several | - | - | -
DOLP_Uter: Dolichol phosphate flippase (uterus) | 0.1 Dolichyl Phosphate [endoplasmic_reticulum] → 0.1 Dolichyl Phosphate [cytoplasm] | several | - | - | -
FT: Trans,trans,cis-geranylgeranyl diphosphate synthase | Farnesyl Diphosphate + Isopentenyl Diphosphate → Diphosphate + Trans,Trans,Cis-Geranylgeranyl Diphosphate | cytoplasm | 2.5.1.- | - | -
GGT_L: Geranylgeranyltransferase (liver) | 17.6 Isopentenyl Diphosphate + Trans,Trans,Cis-Geranylgeranyl Diphosphate → 0.1 Dehydrodolichol Diphosphate, Human Liver Homolog + 17.6 Diphosphate | cytoplasm | - | - | -
DEDOLP1_L: Dehydrodolichol diphosphate phosphatase (liver) | 0.1 Dehydrodolichol Diphosphate, Human Liver Homolog + H2O → 0.1 Dehydrodolichol Phosphate, Human Liver Homolog + H+ + Orthophosphate | cytoplasm | - | - | -
DEDOLP2_L: Dehydrodolichol phosphate phosphatase (liver) | 0.1 Dehydrodolichol Phosphate, Human Liver Homolog + H2O → 0.1 Dehydrodolichol, Human Liver Homolog + Orthophosphate | cytoplasm | - | - | -
DEDOLR_L: Dehydrodolichol reductase (liver) | 0.1 Dehydrodolichol, Human Liver Homolog + H+ + NADPH → 0.1 Dolichol, Human Liver Homolog + NADP+ | cytoplasm | - | - | -
DOLICHOL_Lter: Dolichol diffusion, human (liver) | 0.1 Dolichol, Human Liver Homolog [endoplasmic_reticulum] ⇌ 0.1 Dolichol, Human Liver Homolog [cytoplasm] | several | - | - | -
DOLK_L: Dolichol kinase, human (liver) | Cytidine-5'-Triphosphate + 0.1 Dolichol, Human Liver Homolog → Cytidine-5'-DIphosphate + 0.1 Dolichyl Phosphate + H+ | cytoplasm | - | - | -
UDPDOLPT_L: UDPglucose:dolichyl-phosphate beta-D-glucosyltransferase (liver) | 0.1 Dolichyl Phosphate + Uridine-5'-Diphosphate-Glucose → 0.1 Dolichyl Beta-D-Glucosyl Phosphate, Human Liver Homolog + Uridine Diphosphate | cytoplasm | - | Alg5 | -
DOLGLCP_Lter: Dolichyl beta-D-glucosyl phosphate flippase (liver) | 0.1 Dolichyl Beta-D-Glucosyl Phosphate, Human Liver Homolog [cytoplasm] → 0.1 Dolichyl Beta-D-Glucosyl Phosphate, Human Liver Homolog [endoplasmic_reticulum] | several | - | - | -
DOLGPP_Ler: Dolichyl-beta-D-glucosyl-phosphate dolichylphosphohydrolase (liver) | 0.1 Dolichyl Beta-D-Glucosyl Phosphate, Human Liver Homolog + H2O → 0.1 Dolichyl Phosphate + D-Glucose + H+ | endoplasmic_reticulum | - | - | -
DOLPH_Ler: Dolichol-phosphate phosphohydrolase, human (liver) | 0.1 Dolichyl Phosphate + H2O → 0.1 Dolichol, Human Liver Homolog + Orthophosphate | endoplasmic_reticulum | - | Alg10 | -
DOLP_Lter: Dolichol phosphate flippase (liver) | 0.1 Dolichyl Phosphate [endoplasmic_reticulum] → 0.1 Dolichyl Phosphate [cytoplasm] | several | - | - | -